A KEGG organism pathway
Organism: Pantoea ananatis AJ13355 (Prokaryotes > Bacteria > Enterobacteria > Pantoea)
The steps and any description are KEGG's general ones. This genome's genes are matched to them by orthology.

Interactions and regulation (reference wiring, genes placed by orthology)
* C18G peptide activates phoQ.
* phoQ activates phoP.
* phoP induces expression of crcA, arnB, arnC, arnA, yfbH, arnT, yfbW and yfbJ.
* basR induces expression of arnB, arnC, arnA, yfbH, arnT, yfbW and yfbJ.
* sapA binds sapB.
* cpxA activates cpxR.
* cpxR induces expression of amiA/amiC/amiB, ycfS, degP, dsbA, ppiA and marA.
* marA induces expression of acrA/mexA, acrB and tolC/PAJ_1260 [tolC].
* sapD binds sapB.
* sapF binds sapC.
* acrA/mexA binds acrB.
* The complex of acrA/mexA + acrB binds tolC/PAJ_1260 [tolC].
* lpxA activates KDO2-lipid A.

Genes
* lpxA (PAJ_0151): UDP-N-acetylglucosamine acyltransferase [K00677; EC 2.3.1.129]
* amiA (PAJ_2061): N-acetylmuramoyl-L-alanine amidase [K01448; EC 3.5.1.28]
* amiC (PAJ_2379): N-acetylmuramoyl-L-alanine amidase [K01448; EC 3.5.1.28]
* amiB (PAJ_2767): N-acetylmuramoyl-L-alanine amidase [K01448; EC 3.5.1.28]
* acrA (PAJ_0348): acriflavine resistance protein A precursor AcrA [K03585]
* mexA (PAJ_0876): multidrug resistance protein MexA precursor MexA [K03585]
* dsbA (PAJ_3159): protein dithiol oxidoreductase (disulfide-forming) [K03673; EC 1.8.4.15]
* ppiA (PAJ_2884): peptidyl-prolyl cis-trans isomerase A (cyclophilin A) [K03767; EC 5.2.1.8]
* degP (PAJ_0131): serine protease Do [K04771; EC 3.4.21.107]
* arnT (PAJ_p0003): 4-amino-4-deoxy-L-arabinose transferase [K07264; EC 2.4.2.43]
* phoQ (PAJ_0856): virulence sensor histidine kinase PhoQ [K07637; EC 2.7.13.3]
* cpxA (PAJ_3092): two-component system, OmpR family, sensor histidine kinase CpxA [K07640; EC 2.7.13.3]
* phoP (PAJ_0857): transcriptional regulatory protein PhoP [K07660]
* phoP (PAJ_1211): transcriptional regulatory protein PhoP [K07660]
* cpxR (PAJ_3091): two-component system, OmpR family, response regulator CpxR [K07662]
* basR (PAJ_1550): two-component system, OmpR family, response regulator BasR [K07771]
* arnB (PAJ_p0007): UDP-4-amino-4-deoxy-L-arabinose-oxoglutarate aminotransferase [K07806; EC 2.6.1.87]
* arnA (PAJ_p0005): UDP-4-amino-4-deoxy-L-arabinose formyltransferase / UDP-glucuronic acid dehydrogenase (UDP-4-keto-hexauronic acid decarboxylating) [K10011; EC 2.1.2.13, 1.1.1.305]
* arnC (PAJ_p0006): undecaprenyl-phosphate 4-deoxy-4-formamido-L-arabinose transferase [K10012; EC 2.4.2.53]
* PAJ_1260: hypothetical protein [K12340]
* tolC (PAJ_2618): outer membrane protein tolC precursor TolC [K12340]
* yfbW (PAJ_p0002): undecaprenyl phosphate-alpha-L-ara4N flippase subunit ArnE [K12962]
* yfbJ (PAJ_p0001): undecaprenyl phosphate-alpha-L-ara4N flippase subunit ArnF [K12963]
* crcA (PAJ_0434): lipid IVA palmitoyltransferase [K12973; EC 2.3.1.251]
* yhjW (PAJ_3281): KDO II ethanolaminephosphotransferase [K12975; EC 2.7.8.42]
* yfbH (PAJ_p0004): undecaprenyl phosphate-alpha-L-ara4FN deformylase [K13014; EC 3.5.1.-]
* marA (PAJ_1175): multiple antibiotic resistance protein MarA [K13632]
* marA (PAJ_3470): multiple antibiotic resistance protein MarA [K13632]
* acrB (PAJ_0347): acriflavine resistance protein B AcrB [K18138]
* acrB (PAJ_0875): acriflavine resistance protein B AcrB [K18138]
* sapA (PAJ_1354): peptide transport periplasmic protein SapA precursor [K19226]
* sapB (PAJ_1355): peptide transport system permease protein SapB [K19227]
* sapC (PAJ_1356): peptide transport system permease protein SapC [K19228]
* sapD (PAJ_1357): peptide transport system ATP-binding protein SapD [K19229]
* sapF (PAJ_1358): peptide transport system ATP-binding protein SapF [K19230]
* ycfS (PAJ_1067): L,D-transpeptidase [K19236]

Name of this pathway: Cationic antimicrobial peptide (CAMP) resistance - Pantoea ananatis AJ13355
KEGG pathway paj01503
Class: Human Diseases > Drug resistance: antimicrobial

Cationic antimicrobial peptides (CAMPs) play an important role in host defense against microbial infection and are key components of the innate immune response. These are found among all classes of life ranging from prokaryotes to humans. In addition to the natural peptides, thousands of synthetic variants have been produced. CAMPs weaken the integrity of the bacterial inner and outer membranes and subsequently kill bacterial cells. On the other hand, bacteria have developed a number of mechanisms against CAMPs. These resistance mechanisms include decreased affinity to CAMPs by substitution of anionic cell surface constituents with cationic molecules; biosynthesis and crosslinking of cell envelope components; external trapping mechanisms that bind or neutralize the CAMPs by direct secretion of proteins, or the release of CAMPs binding molecules from the host cell surface; membrane efflux pumps; and production of peptidases.
